One subsystem of 2702.334 (emmamglass/Gardnerella_Pangenome), a genome-scale metabolic model of Gardnerella vaginalis: 10 reactions and 8 genes.
The model file names no subsystems; reactions are grouped by the subsystem or pathway that their identifiers have in BiGG, VMH, KEGG or MetaCyc, so a group may be only a fragment of its pathway.
Gene identifiers with a prefix, such as mtho:MOTHE_c13140, appear to be sequence matches in KEGG and can belong to other species.

1. (E)-4-hydroxy-3-methylbut-2-en-1-yl diphosphate reductase, EC 1.17.1.2
   1-Hydroxy-2-methyl-2-butenyl 4-diphosphate + NADH + H+ => H2O + NAD + DMAPP  (cytosol)
   Genes: mtho:MOTHE_c13140

2. Isopentenylpyrophosphate Isomerase, EC 5.3.3.2
   Isopentenyldiphosphate <=> DMAPP  (cytosol)
   Genes: piv:NCTC13079_01562 or gva:HMPREF0424_0314

3. (2E,6E)-farnesyl diphosphate synthetase, EC 2.5.1.1
   Isopentenyldiphosphate + DMAPP => PPi + H+ + Geranyldiphosphate  (cytosol)
   Genes: gva:HMPREF0424_0690

4. (2E,6E)-farnesyl diphosphate synthase, EC 2.5.1.10
   Geranyldiphosphate + Isopentenyldiphosphate => Farnesyldiphosphate + PPi + H+  (cytosol)
   Genes: gva:HMPREF0424_0690

5. Trans,Trans-Farnesyl-Diphosphate:Isopentenyl-Diphosphate Farnesyltranstransferase, EC 2.5.1.29
   Isopentenyldiphosphate + Farnesyldiphosphate => Geranylgeranyl diphosphate + PPi + H+  (cytosol)
   Genes: gva:HMPREF0424_0690

6. (E)-4-hydroxy-3-methylbut-2-en-1-yl diphosphate reductase, EC 1.17.1.2
   NADPH + H+ + 1-Hydroxy-2-methyl-2-butenyl 4-diphosphate => H2O + NADP + Isopentenyldiphosphate  (cytosol)
   Genes: mtho:MOTHE_c13140

7. Di-Trans,Poly-Cis-Decaprenyl-Diphosphate:Isopentenyl-Diphosphate, EC 2.5.1.31
   trans,trans,cis-Geranylgeranyl diphosphate + 7 Isopentenyldiphosphate => 7 PPi + 7 H+ + Bactoprenyl diphosphate  (cytosol)
   Genes: gva:HMPREF0424_0451

8. Atp:(R)-5-Diphosphomevalonate Carboxy-Lyase (Adding Atp; Isopentenyl-Diphosphate-Forming), EC 4.1.1.33
   5-diphosphomevalonate + ATP => Isopentenyldiphosphate + ADP + Phosphate + CO2  (cytosol)
   Genes: gva:HMPREF0424_0313

9. Hydroxymethylglutaryl-Coa Reductase, EC 1.1.1.88
   2 NAD + CoA + Mevalonic acid <=> 2 NADH + 2 H+ + HMG-CoA  (cytosol)
   Genes: gva:HMPREF0424_0360

10. CAAX protease, EC 3.4.22.-, 3.4.24.84
   S-Farnesyl protein + H2O <=> Peptide + Protein C-terminal S-farnesyl-L-cysteine  (cytosol)
   Genes: pab:PAB0555

Subsystem: Terpenoid backbone biosynthesis